Glycine, serine and threonine metabolism in Bacillus cereus (strain 03BB102)
Subsystem of Path2Models BMID000000140681, a genome-scale metabolic model of Bacillus cereus (strain 03BB102). It holds 33 reactions and 92 genes.
The model assigns no subsystems; reactions are grouped by the KEGG pathway of their KEGG reaction, so a group may be only a fragment of its pathway. Arrows are two-way because the pipeline did not curate directions.

1. L-2,4-diaminobutyrate:2-oxoglutarate 4-aminotransferase, EC 2.6.1.-, 2.6.1.76
   2-oxoglutarate + L-2,4-diazaniumylbutyrate <-> L-aspartate 4-semialdehyde + L-glutamate  (intracellular)
   Genes: BCA_3343 or MetaCyc_GH22_3295_MONOMER

2. L-Aspartate-4-semialdehyde:NADP+ oxidoreductase (phosphorylating), EC 1.2.1.11
   H(+) + 4-phosphonato-L-aspartic acid(2-) + NADPH <-> L-aspartate 4-semialdehyde + NADP(+) + phosphate  (intracellular)
   Genes: BCA_2497 or BCA_3897 or MetaCyc_GH22_2453_MONOMER or MetaCyc_GH22_3842_MONOMER

3. L-Homoserine:NAD+ oxidoreductase, EC 1.1.1.3
   H(+) + NADH(2-) + L-aspartate 4-semialdehyde <-> L-homoserine zwitterion + NAD(+)  (intracellular)
   Genes: BCA_2030 or BCA_2698 or BCA_5556

4. ATP:L-homoserine O-phosphotransferase, EC 2.7.1.39
   H(+) + O-phosphonato-L-homoserine(2-) + ADP <-> ATP + L-homoserine zwitterion  (intracellular)
   Genes: BCA_2032 or MetaCyc_GH22_1989_MONOMER

5. L-homoserine:NADP+ oxidoreductase, EC 1.1.1.3
   H(+) + L-aspartate 4-semialdehyde + NADPH <-> L-homoserine zwitterion + NADP(+)  (intracellular)
   Genes: BCA_2030 or BCA_2698 or BCA_5556 or MetaCyc_GH22_2654_MONOMER or MetaCyc_GH22_1987_MONOMER or MetaCyc_GH22_5482_MONOMER

6. D-Glycerate:NADP+ 2-oxidoreductase, EC 1.1.1.79, 1.1.1.81, 1.1.1.92
   H(+) + 3-hydroxypyruvate + NADPH <-> D-glycerate + NADP(+)  (intracellular)
   Genes: MetaCyc_GH22_4969_MONOMER

7. ATP:(R)-glycerate 3-phosphotransferase, EC 2.7.1.31
   H(+) + 3-phospho-D-glycerate + ADP <-> D-glycerate + ATP  (intracellular)
   Genes: BCA_0195 or BCA_2294 or MetaCyc_GH22_188_MONOMER

8. ATP:(R)-glycerate 2-phosphotransferase, EC 2.7.1.165, 2.7.1.31
   H(+) + 2-phospho-D-glycerate + ADP <-> D-glycerate + ATP  (intracellular)
   Genes: MetaCyc_GH22_188_MONOMER

9. 3-Phospho-D-glycerate:NAD+ 2-oxidoreductase, EC 1.1.1.95
   H(+) + NADH(2-) + 3-phospho-hydroxypyruvate <-> 3-phospho-D-glycerate + NAD(+)  (intracellular)
   Genes: BCA_3352 or MetaCyc_GH22_3304_MONOMER

10. 2-Phospho-D-glycerate 2,3-phosphomutase, EC 5.4.2.1, 5.4.2.4
   3-phospho-D-glycerate <-> 2-phospho-D-glycerate  (intracellular)
   Genes: BCA_1758 or BCA_2116 or BCA_2158 or BCA_2573 or BCA_3564 or BCA_3841 or BCA_5102 or BCA_5247 or MetaCyc_GH22_1717_MONOMER or MetaCyc_GH22_2115_MONOMER or MetaCyc_GH22_3514_MONOMER or MetaCyc_GH22_3787_MONOMER or MetaCyc_GH22_3979_MONOMER or MetaCyc_GH22_4399_MONOMER or MetaCyc_GH22_5031_MONOMER or MetaCyc_GH22_2529_MONOMER or MetaCyc_GH22_5174_MONOMER

11. dihydrolipoylprotein:NAD+ oxidoreductase, EC 1.8.1.4
   H(+) + NADH(2-) + lipoylprotein <-> dihydrolipoylprotein + NAD(+)  (intracellular)
   Genes: BCA_2855 or BCA_4074 or BCA_4272

12. S-aminomethyldihydrolipoylprotein:(6S)-tetrahydrofolate aminomethyltransferase (ammonia-forming), EC 2.1.2.10
   NH4(+) + dihydrolipoylprotein + (6R)-5,10-methylenetetrahydrofolate <-> (6S)-5,6,7,8-tetrahydrofolate + S(8)-aminomethyldihydrolipoylprotein  (intracellular)
   Genes: BCA_4336 or BCA_5461

13. glycine:lipoylprotein oxidoreductase (decarboxylating and acceptor-aminomethylating), EC 1.4.4.2
   CO(2) + S(8)-aminomethyldihydrolipoylprotein <-> glycine + lipoylprotein  (intracellular)
   Genes: BCA_4334 or BCA_4335

14. sarcosine:oxygen oxidoreductase (demethylating), EC 1.5.3.1
   H2O + sarcosine + dioxygen <-> hydrogen peroxide + glycine + formaldehyde  (intracellular)
   Genes: BCA_2916 or BCA_2919 or BCA_2920 or MetaCyc_GH22_2873_MONOMER or MetaCyc_GH22_2874_MONOMER

15. sarcosine:electron-transfer flavoprotein oxidoreductase (demethylating), EC 1.5.8.3
   H2O + Electron-transferring flavoprotein + sarcosine <-> a reduced electron-transfer flavoprotein + glycine + formaldehyde  (intracellular)
   Genes: BCA_2916 or BCA_2919 or BCA_2920

16. 5,10-Methylenetetrahydrofolate:glycine hydroxymethyltransferase, EC 2.1.2.1
   (6R)-5,10-methylenetetrahydrofolate + H2O + glycine <-> L-serine + (6S)-5,6,7,8-tetrahydrofolate  (intracellular)
   Genes: BCA_5461 or BCA_4336 or MetaCyc_GH22_5387_MONOMER

17. L-serine ammonia-lyase, EC 4.2.1.13, 4.3.1.15, 4.3.1.17, 4.3.1.19
   NH4(+) + pyruvate <-> L-serine  (intracellular)
   Genes: BCA_3340 or BCA_3341 or BCA_4250 or BCA_4251 or BCA_1860 or BCA_2532 or MetaCyc_GH22_3292_MONOMER or MetaCyc_GH22_3293_MONOMER or MetaCyc_GH22_4186_MONOMER or MetaCyc_GH22_4187_MONOMER

18. CDP-diacylglycerol:L-serine 3-phosphatidyltransferase, EC 2.7.8.8
   H(+) + CMP + 3-sn-phosphatidyl-L-serine <-> a CDP-diacylglycerol + L-serine  (intracellular)
   Genes: BCA_0999 or BCA_1471 or MetaCyc_GH22_1437_MONOMER or MetaCyc_GH22_967_MONOMER

19. L-serine hydro-lyase [adding 1-C-(indol-3-yl)glycerol 3-phosphate; L-tryptophan and glyceraldehyde-3-phosphate-forming], EC 4.2.1.20
   H2O + D-glyceraldehyde 3-phosphate + L-tryptophan zwitterion <-> L-serine + (1S,2R)-1-C-(indol-3-yl)glycerol 3-phosphate(2-)  (intracellular)
   Genes: BCA_1282 or BCA_1283 or MetaCyc_GH22_1250_MONOMER or MetaCyc_GH22_1251_MONOMER

20. L-Serine:glyoxylate aminotransferase, EC 2.6.1.45
   L-serine + glyoxylate <-> glycine + 3-hydroxypyruvate  (intracellular)
   Genes: BCA_5461

21. Acetyl-CoA:glycine C-acetyltransferase, EC 2.3.1.29, 2.3.1.37
   H(+) + CoA + L-2-amino-3-oxobutanoate <-> acetyl-CoA(4-) + glycine  (intracellular)
   Genes: BCA_0654 or MetaCyc_GH22_629_MONOMER

22. glycine:oxygen oxidoreductase (deaminating), EC 1.4.3.19, 1.4.3.3
   H2O + glycine + dioxygen <-> NH4(+) + hydrogen peroxide + glyoxylate  (intracellular)
   Genes: MetaCyc_GH22_2870_MONOMER or MetaCyc_GH22_765_MONOMER

23. L-threonine ammonia-lyase (2-oxobutanoate-forming), EC 4.3.1.19
   NH4(+) + 2-oxobutanoate <-> L-threonine zwitterion  (intracellular)
   Genes: BCA_1860 or BCA_2532 or MetaCyc_GH22_1818_MONOMER or MetaCyc_GH22_2488_MONOMER

24. O-phospho-L-homoserine phosphate-lyase (adding water;L-threonine-forming), EC 4.2.3.1, 4.2.99.2
   O-phosphonato-L-homoserine(2-) + H2O <-> L-threonine zwitterion + phosphate  (intracellular)
   Genes: BCA_2031 or MetaCyc_GH22_1988_MONOMER

25. L-threonine:NAD+ oxidoreductase, EC 1.1.1.103
   2 H(+) + NADH(2-) + L-2-amino-3-oxobutanoate <-> L-threonine zwitterion + NAD(+)  (intracellular)
   Genes: MetaCyc_GH22_630_MONOMER

26. p-cumic alcohol:NAD+ oxidoreductase, EC 1.2.1.3, 1.2.1.8
   H2O + betaine aldehyde + NAD(+) <-> 2 H(+) + NADH(2-) + betaine  (intracellular)
   Genes: MetaCyc_GH22_2109_MONOMER

27. Trimethylaminoacetate:L-homosysteine S-methyltransferase, EC 2.1.1.5
   homocysteine zwitterion + betaine <-> N,N-dimethylglycine zwitterion + L-methionine zwitterion  (intracellular)
   Genes: BCA_4112 or BCA_4363 or BCA_4364

28. R08557, EC 1.1.1.-, 1.1.1.1, 1.1.99.1
   H(+) + NADH(2-) + betaine aldehyde <-> NAD(+) + choline  (intracellular)
   Genes: MetaCyc_GH22_2263_MONOMER

29. D-serine ammonia-lyase, EC 4.3.1.18
   NH4(+) + pyruvate <-> D-serine zwitterion  (intracellular)
   Genes: BCA_1793 or MetaCyc_GH22_1752_MONOMER

30. aminoacetone:oxygen oxidoreductase(deaminating), EC 1.4.3.21, 1.4.3.4
   NH4(+) + hydrogen peroxide + methylglyoxal <-> ammonioacetone + H2O + dioxygen  (intracellular)
   Genes: BCA_1990 or BCA_2099

31. O-phospho-L-serine phosphohydrolase, EC 3.1.3.2, 3.1.3.26, 3.1.3.3, 3.1.3.8
   H2O + O-phospho-L-serine <-> L-serine + phosphate  (intracellular)

32. 3-Phosphoserine:2-oxoglutarate aminotransferase, EC 2.6.1.52
   2-oxoglutarate + O-phospho-L-serine <-> 3-phospho-hydroxypyruvate + L-glutamate  (intracellular)
   Genes: BCA_3353 or MetaCyc_GH22_3305_MONOMER

33. ATP:L-aspartate 4-phosphotransferase, EC 2.7.2.4
   ATP + L-aspartate(1-) <-> 4-phosphonato-L-aspartic acid(2-) + ADP  (intracellular)
   Genes: BCA_1819 or BCA_3896 or MetaCyc_GH22_1778_MONOMER or MetaCyc_GH22_3841_MONOMER